# Cardiolipin Biosynthesis CL(16:0/18:2(9Z,11Z)/a-21:0/i-21:0) (SMP0206448)

Organism: Homo sapiens
Category: Metabolite Pathway / Metabolic

## Summary
Cardiolipin (CL) is an important component of the inner mitochondrial membrane where it constitutes about 20% of the total lipid composition. It is essential for the optimal function of numerous enzymes that are involved in mitochondrial energy metabolism (Wikipedia). Cardiolipin biosynthesis occurs mainly in the mitochondria, but there also exists an alternative synthesis route for CDP-diacylglycerol that takes place in the endoplasmic reticulum. This second route may supplement this pathway. All membrane-localized enzymes are coloured dark green in the image. First, dihydroxyacetone phosphate (or glycerone phosphate) from glycolysis is used by the cytosolic enzyme glycerol-3-phosphate dehydrogenase [NAD(+)] to synthesize sn-glycerol 3-phosphate. Second, the mitochondrial outer membrane enzyme glycerol-3-phosphate acyltransferase esterifies an acyl-group to the sn-1 position of sn-glycerol 3-phosphate to form 1-acyl-sn-glycerol 3-phosphate (lysophosphatidic acid or LPA). Third, the enzyme 1-acyl-sn-glycerol-3-phosphate acyltransferase converts LPA into phosphatidic acid (PA or 1,2-diacyl-sn-glycerol 3-phosphate) by esterifying an acyl-group to the sn-2 position of the glycerol backbone. PA is then transferred to the inner mitochondrial membrane to continue cardiolipin synthesis. Fourth, magnesium-dependent phosphatidate cytidylyltransferase catalyzes the conversion of PA into CDP-diacylglycerol. Fifth, CDP-diacylglycerol--glycerol-3-phosphate 3-phosphatidyltransferase synthesizes phosphatidylglycerophosphate (PGP). Sixth, phosphatidylglycerophosphatase and protein-tyrosine phosphatase dephosphorylates PGP to form phosphatidylglycerol (PG). Last, cardiolipin synthase catalyzes the synthesis of cardiolipin by transferring a phosphatidyl group from a second CDP-diacylglycerol to PG. It requires a divalent metal cation cofactor.

## Reactions among these elements
1. Dihydroxyacetone phosphate + NADH => Glycerol 3-phosphate + NAD; enzyme: Glycerol-3-phosphate dehydrogenase [NAD(+)], cytoplasmic (GPD1)

## Proteins
Glycerol-3-phosphate dehydrogenase [NAD(+)], cytoplasmic (GPD1, P21695); 1-Acyl-sn-glycerol-3-phosphate acyltransferase epsilon (AGPAT5, Q9NUQ2); Phosphatidate cytidylyltransferase 2 (CDS2, O95674); CDP-diacylglycerol--glycerol-3-phosphate 3-phosphatidyltransferase, mitochondrial (PGS1, Q32NB8); Phosphatidylglycerophosphatase and protein-tyrosine phosphatase 1 (PTPMT1, Q8WUK0); Cardiolipin synthase (CRLS1, Q9UJA2); Glycerol-3-phosphate acyltransferase

## Genes in the diagram
GPAM

## Metabolites
(9Z,11Z)-Octadecadienoyl-CoA; CDP-DG(a-21:0/i-21:0); Coenzyme A; Cytidine monophosphate; Cytidine triphosphate; Dihydroxyacetone phosphate; Glycerol 3-phosphate; Hydrogen Ion; LysoPA(16:0/0:0); NAD; NADH; PG(16:0/16:0); Phosphate; Pyrophosphate; Water

## References
PMID 16678169, PMID 21173190, PMID 22409430, PMID 16460752, PMID 24549054, PMID 7772607, PMID 14702039, PMID 17974005